One subsystem of SRR9219900.asm1 (Gibbons-Lab/2021_microbiome_course_data), a genome-scale metabolic model of an organism or community that the file does not name: 8 reactions and 7 genes.
The model file names no subsystems; reactions are grouped by the subsystem or pathway that their identifiers have in BiGG, VMH, KEGG or MetaCyc, so a group may be only a fragment of its pathway.

1. Alkaline phosphatase
   Dihydroxyacetone phosphate + H2O => Dihydroxyacetone + Phosphate  (cytosol)
   Genes: k141_38_11

2. Glycerate kinase
   ATP + (R)-Glycerate => 3-Phospho-D-glycerate + ADP + H+  (cytosol)
   Genes: k141_163_24 or k141_186_91

3. Glycerophosphodiester phosphodiesterase (Glycerophosphocholine)
   Sn-Glycero-3-phosphocholine + H2O => Choline + Glycerol 3-phosphate + H+  (extracellular space)
   Genes: k141_14_20 or k141_93_36

4. Glycerophosphodiester phosphodiesterase (Glycerophosphoethanolamine)
   Glycerophosphoglycerol + H2O => Glycerol 3-phosphate + Glycerol + H+  (extracellular space)
   Genes: k141_14_20 or k141_93_36

5. Glycerophosphodiester phosphodiesterase (Glycerophosphoserine)
   Glycerophosphoserine + H2O => Glycerol 3-phosphate + H+ + L-Serine  (extracellular space)
   Genes: k141_14_20 or k141_93_36

6. Glycerophosphodiester phosphodiesterase (Glycerophosphoglycerol)
   Glycerophosphoglycerol [extracellular space] + H2O [cytosol] => Glycerol 3-phosphate [cytosol] + Glycerol [cytosol] + H+ [cytosol]
   Genes: k141_14_20 or k141_93_36

7. Glycerol kinase (reversible)
   ATP + Glycerol => ADP + Glycerol 3-phosphate + H+  (cytosol)
   Genes: k141_114_42

8. NAD diphosphatase, peroxisomal
   H2O + Nicotinamide adenine dinucleotide <=> AMP + NMN + 2 H+  (cytosol)
   Genes: k141_49_7

Subsystem: Lipid Metabolism